One subsystem of Path2Models BMID000000140356, a genome-scale metabolic model of Azospirillum lipoferum (strain 4B): 15 reactions and 30 genes.
The model assigns no subsystems; reactions are grouped by the KEGG pathway of their KEGG reaction, so a group may be only a fragment of its pathway. Arrows are two-way because the pipeline did not curate directions.

- H2O + crotonoyl-CoA(4-) <=> (S)-3-hydroxybutanoyl-CoA(4-) in the intracellular. (S)-3-Hydroxybutanoyl-CoA hydro-lyase (EC 4.2.1.-, 4.2.1.116, 4.2.1.17, 4.2.1.55), encoded by AZOLI_1115 or AZOLI_3178 or MetaCyc_GJAA_5054_MONOMER or MetaCyc_GJAA_2983_MONOMER or MetaCyc_GJAA_3495_MONOMER or MetaCyc_GJAA_3548_MONOMER or MetaCyc_GJAA_1036_MONOMER or MetaCyc_GJAA_1678_MONOMER or MetaCyc_GJAA_1683_MONOMER or MetaCyc_GJAA_2553_MONOMER.
- H(+) + NADH(2-) + acetoacetyl-CoA(4-) <=> (S)-3-hydroxybutanoyl-CoA(4-) + NAD(+) in the intracellular. (S)-3-Hydroxybutanoyl-CoA:NAD+ oxidoreductase (EC 1.1.1.157, 1.1.1.211, 1.1.1.35), encoded by AZOLI_p10514 or AZOLI_p30356 or AZOLI_p30575 or AZOLI_p40260 or AZOLI_p50063 or AZOLI_p50301.
- H2O + NAD(+) + 4-trimethylammoniobutanal <=> 2 H(+) + NADH(2-) + 4-(trimethylammonio)butanoate in the intracellular. 4-Trimethylammoniobutanal:NAD+ 1-oxidoreductase (EC 1.2.1.3, 1.2.1.47), encoded by AZOLI_p10926.
- H2O + L-saccharopine + NAD(+) <=> H(+) + NADH(2-) + allysine zwitterion + L-glutamate in the intracellular. N6-(L-1,3-Dicarboxypropyl)-L-lysine:NAD+ oxidoreductase (EC 1.5.1.9), encoded by MetaCyc_GJAA_6026_MONOMER or MetaCyc_GJAA_3996_MONOMER.
- H(+) + NADH(2-) + NH4(+) + (5S)-5-amino-3-oxohexanoic acid zwitterion <=> (3S,5S)-3,5-diammoniohexanoate + H2O + NAD(+) in the intracellular. L-erythro-3,5-diaminohexanoate:NAD+ oxidoreductase (deaminating) (EC 1.4.1.11, 1.4.1.-), no gene assigned.
- (3S)-3,6-diammoniohexanoate <=> (3S,5S)-3,5-diammoniohexanoate in the intracellular. (3S)-3,6-Diaminohexanoate 5,6-aminomutase (EC 5.4.3.3), no gene assigned.
- CoA + acetoacetyl-CoA(4-) <=> 2 acetyl-CoA(4-) in the intracellular. Acetyl-CoA:acetyl-CoA C-acetyltransferase (EC 2.3.1.16, 2.3.1.9), encoded by AZOLI_2388 or AZOLI_p10029 or AZOLI_p10676 or AZOLI_p30161.
- a 2-oxocarboxylate + D-lysinium(1+) <=> a D-amino acid + 6-amino-2-oxohexanoic acid zwitterion in the intracellular. D-Lysine:2-oxocarboxylate aminotransferase (EC 2.6.1.21), encoded by AZOLI_p20286.
- 2 H(+) + 2-oxoadipate(2-) + Enzyme N6-(lipoyl)lysine <=> CO(2) + [Dihydrolipoyllysine-residue succinyltransferase] S-glutaryldihydrolipoyllysine in the intracellular. 2-Oxoadipate:lipoamde 2-oxidoreductase(decarboxylating and acceptor-succinylating) (EC 1.2.4.2), encoded by AZOLI_0204.
- dihydrolipoylprotein + glutaryl-CoA(5-) <=> CoA + [Dihydrolipoyllysine-residue succinyltransferase] S-glutaryldihydrolipoyllysine in the intracellular. Glutaryl-CoA:dihydrolipoamide S-succinyltransferase (EC 2.3.1.61), encoded by AZOLI_0203.
- CO(2) + crotonoyl-CoA(4-) + a reduced electron-transfer flavoprotein <=> Electron-transferring flavoprotein + glutaryl-CoA(5-) in the intracellular. Glutaryl-CoA:(acceptor) 2,3-oxidoreductase (decarboxylating) (EC 1.3.8.6, 1.3.99.7), encoded by AZOLI_p40187.
- H(+) + L-lysinium(1+) <=> CO(2) + cadaverine in the intracellular. L-lysine carboxy-lyase (cadaverine-forming) (EC 4.1.1.18), encoded by MetaCyc_GJAA_466_MONOMER.
- L-lysinium(1+) <=> (3S)-3,6-diammoniohexanoate in the intracellular. L-Lysine 2,3-aminomutase (EC 5.4.3.2), encoded by MetaCyc_GJAA_69_MONOMER.
- H(+) + crotonoyl-CoA(4-) + NADPH <=> butanoyl-CoA + NADP(+) in the intracellular. butanoyl-CoA:NADP+ 2,3-oxidoreductase (EC 1.3.1.86), encoded by MetaCyc_GJAA_3487_MONOMER.
- NH4(+) + crotonoyl-CoA(4-) <=> L-3-aminobutanoyl-CoA(3-) in the intracellular. L-3-Aminobutyryl-CoA ammonia-lyase (EC 4.3.1.14), no gene assigned.

Genes: AZOLI_p10514, AZOLI_p30356, AZOLI_p30575, AZOLI_p40260, AZOLI_p50063, AZOLI_p50301, AZOLI_1115, AZOLI_3178, MetaCyc_GJAA_5054_MONOMER, MetaCyc_GJAA_2983_MONOMER, MetaCyc_GJAA_3495_MONOMER, MetaCyc_GJAA_3548_MONOMER, MetaCyc_GJAA_1036_MONOMER, MetaCyc_GJAA_1678_MONOMER, MetaCyc_GJAA_1683_MONOMER, MetaCyc_GJAA_2553_MONOMER, AZOLI_2388, AZOLI_p10029, AZOLI_p10676, AZOLI_p30161, AZOLI_p20286, AZOLI_0204, AZOLI_p40187, AZOLI_p10926, AZOLI_0203, MetaCyc_GJAA_466_MONOMER, MetaCyc_GJAA_69_MONOMER, MetaCyc_GJAA_6026_MONOMER, MetaCyc_GJAA_3996_MONOMER, MetaCyc_GJAA_3487_MONOMER

Subsystem: Lysine degradation